Cardiolipin Biosynthesis CL(10:0/i-14:0/16:0/a-25:0) (PW182763)

Organism: Homo sapiens
Category: Metabolic

Description
Cardiolipin (CL) is an important component of the inner mitochondrial membrane where it constitutes about 20% of the total lipid composition. It is essential for the optimal function of numerous enzymes that are involved in mitochondrial energy metabolism (Wikipedia). Cardiolipin biosynthesis occurs mainly in the mitochondria, but there also exists an alternative synthesis route for CDP-diacylglycerol that takes place in the endoplasmic reticulum. This second route may supplement this pathway. All membrane-localized enzymes are coloured dark green in the image. First, dihydroxyacetone phosphate (or glycerone phosphate) from glycolysis is used by the cytosolic enzyme glycerol-3-phosphate dehydrogenase [NAD(+)] to synthesize sn-glycerol 3-phosphate. Second, the mitochondrial outer membrane enzyme glycerol-3-phosphate acyltransferase esterifies an acyl-group to the sn-1 position of sn-glycerol 3-phosphate to form 1-acyl-sn-glycerol 3-phosphate (lysophosphatidic acid or LPA). Third, the enzyme 1-acyl-sn-glycerol-3-phosphate acyltransferase converts LPA into phosphatidic acid (PA or 1,2-diacyl-sn-glycerol 3-phosphate) by esterifying an acyl-group to the sn-2 position of the glycerol backbone. PA is then transferred to the inner mitochondrial membrane to continue cardiolipin synthesis. Fourth, magnesium-dependent phosphatidate cytidylyltransferase catalyzes the conversion of PA into CDP-diacylglycerol. Fifth, CDP-diacylglycerol--glycerol-3-phosphate 3-phosphatidyltransferase synthesizes phosphatidylglycerophosphate (PGP). Sixth, phosphatidylglycerophosphatase and protein-tyrosine phosphatase dephosphorylates PGP to form phosphatidylglycerol (PG). Last, cardiolipin synthase catalyzes the synthesis of cardiolipin by transferring a phosphatidyl group from a second CDP-diacylglycerol to PG. It requires a divalent metal cation cofactor.

References
PMID 16678169, PMID 21173190, PMID 22409430, PMID 18238778, PMID 16460752